Alanine, aspartate and glutamate metabolism in Veillonella atypica
Subsystem of 39777.0 (lanl/friendlyNets), a genome-scale metabolic model of Veillonella atypica. It holds 14 reactions and 14 genes.
The model file names no subsystems; reactions are grouped by the subsystem or pathway that their identifiers have in BiGG, VMH, KEGG or MetaCyc, so a group may be only a fragment of its pathway.

reaction | equation | compartment | EC | gene rule | PMID
rxn00113_c0: Carbon-dioxide:ammonia ligase (ADP-forming,carbamate-phosphorylating) | H2O + 2 ATP + CO2 + NH3 -> Carbamoylphosphate + 2 ADP + Phosphate + 3 H+ | cytosol | 6.3.4.16, 6.3.4.16- | WP_156931698.1 | -
rxn00191_c0: L-Alanine:2-oxoglutarate aminotransferase | 2-Oxoglutarate + L-Alanine <-> Pyruvate + L-Glutamate | cytosol | 2.6.1.2 | WP_156930832.1 | -
rxn00555_c0: L-glutamine:D-fructose-6-phosphate isomerase (deaminating) | L-Glutamine + D-fructose-6-phosphate <-> L-Glutamate + D-Glucosamine phosphate | cytosol | 2.6.1.16 | WP_156930957.1 | -
rxn00182_c0: L-Glutamate:NAD+ oxidoreductase (deaminating) | H2O + NAD + L-Glutamate <-> NADH + NH3 + 2-Oxoglutarate + H+ | cytosol | 1.4.1.2, 1.4.1.3, 1.4.1.4 | WP_156931681.1 | -
rxn00184_c0: L-Glutamate:NADP+ oxidoreductase (deaminating) | H2O + NADP + L-Glutamate <-> NADPH + NH3 + 2-Oxoglutarate + H+ | cytosol | 1.4.1.3, 1.4.1.4 | WP_156931722.1 | -
rxn00260_c0: L-Aspartate:2-oxoglutarate aminotransferase | 2-Oxoglutarate + L-Aspartate <-> L-Glutamate + Oxaloacetate | cytosol | 2.6.1.1 | WP_156718754.1 or WP_156931145.1 or WP_156718754.1 | -
rxn00187_c0: L-Glutamate:ammonia ligase (ADP-forming) | ATP + NH3 + L-Glutamate -> ADP + Phosphate + L-Glutamine + H+ | cytosol | 6.3.1.2 | WP_156931219.1 | -
rxn00189_c0: L-Glutamine amidohydrolase | H2O + L-Glutamine -> NH3 + L-Glutamate | cytosol | 3.5.1.2, 3.5.1.38, 6.3.5.4 | WP_156930782.1 or WP_156930781.1 | -
rxn00085_c0: L-Glutamate:NADP+ oxidoreductase (transaminating) | NADP + 2 L-Glutamate <-> NADPH + 2-Oxoglutarate + L-Glutamine + H+ | cytosol | 1.4.1.13 | WP_156931722.1 | -
rxn00416_c0: L-aspartate:L-glutamine amido-ligase (AMP-forming) | H2O + ATP + L-Aspartate + L-Glutamine -> PPi + AMP + L-Glutamate + 2 H+ + L-Asparagine | cytosol | 6.3.5.4 | - | -
rxn00342_c0: L-Asparagine amidohydrolase | L-Asparagine + H2O -> NH3 + L-Aspartate | cytosol | 3.5.1.1, 3.5.1.38 | WP_156930949.1 | -
rxn01434_c0: L-Citrulline:L-aspartate ligase (AMP-forming) | Citrulline + ATP + L-Aspartate -> PPi + AMP + 2 H+ + L-Argininosuccinate | cytosol | 6.3.4.5 | WP_038124087.1 | -
rxn00802_c0: 2-(Nomega-L-arginino)succinate arginine-lyase (fumarate-forming) | L-Argininosuccinate <-> L-Arginine + Fumarate | cytosol | 4.3.2.1 | WP_038124090.1 | -
rxn00347_c0: L-Aspartate ammonia-lyase | L-Aspartate <-> NH3 + Fumarate | cytosol | 3.5.1.38, 4.3.1.1 | WP_105083572.1 | -

Genes: WP_156930832.1, WP_038124090.1, WP_156930957.1, WP_156931681.1, WP_156931219.1, WP_156931698.1, WP_156930782.1, WP_156930781.1, WP_156931722.1, WP_156718754.1, WP_156931145.1, WP_038124087.1, WP_156930949.1, WP_105083572.1